Nicotinate and nicotinamide metabolism in [Clostridium] leptum DSM 753
Subsystem of . (ModelSEED/MicrobiomeNotebooks), a genome-scale metabolic model of [Clostridium] leptum DSM 753. It holds 16 reactions and 13 genes.
The model file names no subsystems; reactions are grouped by the subsystem or pathway that their identifiers have in BiGG, VMH, KEGG or MetaCyc, so a group may be only a fragment of its pathway.

1. Nicotinamide ribonucleotide phosphohydrolase, EC 3.1.3.5
   H2O + Nicotinamide ribonucleotide → Phosphate + N-Ribosylnicotinamide  (cytosol)
   Genes: OMPHBF_12395

2. N-Ribosylnicotinamide:orthophosphate ribosyltransferase, EC 2.4.2.1
   Phosphate + N-Ribosylnicotinamide ⇌ H+ + Nicotinamide + Ribose 1-phosphate  (cytosol)
   Genes: OMPHBF_10600

3. Nicotinamide amidohydrolase, EC 3.5.1.19, 3.5.1.4
   H2O + Nicotinamide → NH3 + Niacin  (cytosol)
   Genes: OMPHBF_10310

4. nicotinic acid mononucleotide pyrophosphorylase, EC 2.4.2.11, 6.3.4.21
   H2O + ATP + PRPP + Niacin → ADP + Phosphate + PPi + H+ + Nicotinate ribonucleotide  (cytosol)
   Genes: OMPHBF_08620

5. Nicotinate D-ribonucleotide phosphohydrolase, EC 3.1.3.5
   H2O + Nicotinate ribonucleotide → Phosphate + Nicotinate D-ribonucleoside  (cytosol)
   Genes: OMPHBF_12395 or OMPHBF_08805

6. Nicotinate D-ribonucleoside:orthophosphate ribosyltransferase, EC 2.4.2.1
   Phosphate + Nicotinate D-ribonucleoside ⇌ H+ + Niacin + Ribose 1-phosphate  (cytosol)
   Genes: OMPHBF_10600

7. Nicotinate D-ribonucleotide:diphosphate phosphoribosyltransferase, EC 2.4.2.11
   PPi + Nicotinate ribonucleotide ⇌ PRPP + Niacin  (cytosol)
   Genes: OMPHBF_08620

8. Nicotinate-nucleotide:pyrophosphate phosphoribosyltransferase (carboxylating), EC 2.4.2.19
   H+ + PRPP + Quinolinate → CO2 + PPi + Nicotinate ribonucleotide  (cytosol)
   Genes: OMPHBF_02080

9. Nicotinamide-D-ribonucleotide amidohydrolase, EC 3.5.1.42
   H2O + Nicotinamide ribonucleotide ⇌ NH3 + Nicotinate ribonucleotide  (cytosol)
   Genes: OMPHBF_14005

10. ATP:nicotinamide-nucleotide adenylyltransferase, EC 2.7.7.1, 2.7.7.18
   ATP + Nicotinate ribonucleotide ⇌ PPi + Deamido-NAD  (cytosol)
   Genes: OMPHBF_08020

11. Deamido-NAD+:L-glutamine amido-ligase (AMP-forming), EC 6.3.5.1
   H2O + ATP + L-Glutamine + Deamido-NAD → NAD + PPi + AMP + L-Glutamate + 2 H+  (cytosol)
   Genes: OMPHBF_09595

12. deamido-NAD+:ammonia ligase (AMP-forming), EC 6.3.1.5, 6.3.5.1
   ATP + NH3 + Deamido-NAD → NAD + PPi + AMP + 2 H+  (cytosol)
   Genes: OMPHBF_09595

13. ATP:nicotinamide-nucleotide adenylyltransferase, EC 2.7.7.1, 2.7.7.18
   ATP + Nicotinamide ribonucleotide → NAD + PPi  (cytosol)
   Genes: OMPHBF_08020

14. ATP:NAD+ 2'-phosphotransferase, EC 2.7.1.23
   ATP + NAD ⇌ NADP + ADP + H+  (cytosol)
   Genes: OMPHBF_07465

15. L-aspartate:oxygen oxidoreductase, EC 1.4.3.16
   O2 + L-Aspartate → H2O2 + H+ + Iminoaspartate  (cytosol)
   Genes: OMPHBF_02085 or OMPHBF_04255

16. glycerone phosphate:iminosuccinate alkyltransferase (cyclizing), EC 2.5.1.72
   Glycerone-phosphate + Iminoaspartate → 2 H2O + Phosphate + Quinolinate  (cytosol)
   Genes: OMPHBF_02090

Genes: OMPHBF_02090, OMPHBF_12395, OMPHBF_08805, OMPHBF_09595, OMPHBF_14005, OMPHBF_02080, OMPHBF_10310, OMPHBF_08020, OMPHBF_10600, OMPHBF_08620, OMPHBF_07465, OMPHBF_02085, OMPHBF_04255